A KEGG organism pathway
Organism: Aphelocoma coerulescens (scrub jay) (Eukaryotes > Animals > Birds > Passeriformes)
Derived from the reference map by orthology, which does not show that the pathway is active here.
Only part of this genome's gene assignments is listed here.

Reaction sequence 1 (genes listed for only part of it)
(1) UDP-N-acetyl-alpha-D-glucosamine => N-Acetyl-D-mannosamine. UDP-N-acetyl-alpha-D-glucosamine + H2O <=> N-Acetyl-D-mannosamine + UDP (R00414, EC 3.2.1.183). Catalysed by bifunctional UDP-N-acetylglucosamine 2-epimerase / N-acetylmannosamine kinase: GNE (138103044).
(2) N-Acetyl-D-mannosamine => N-Acetyl-D-mannosamine 6-phosphate. ATP + N-Acetyl-D-mannosamine <=> ADP + N-Acetyl-D-mannosamine 6-phosphate (R02705, EC 2.7.1.60). Catalysed by bifunctional UDP-N-acetylglucosamine 2-epimerase / N-acetylmannosamine kinase: GNE.
(3) N-Acetyl-D-mannosamine 6-phosphate => N-Acetylneuraminate 9-phosphate. N-Acetylneuraminate 9-phosphate + Orthophosphate <=> N-Acetyl-D-mannosamine 6-phosphate + Phosphoenolpyruvate + H2O (R04435, EC 2.5.1.56, 2.5.1.57). Catalysed by sialic acid synthase: NANS (138103000).
(4) N-Acetylneuraminate 9-phosphate => N-Acetylneuraminate. N-Acetylneuraminate 9-phosphate + H2O <=> N-Acetylneuraminate + Orthophosphate (R01805, EC 3.1.3.29). Catalysed by N-acylneuraminate-9-phosphatase: NANP (138108007).
(5) N-Acetylneuraminate <=> CMP-N-acetylneuraminate. CTP + N-Acetylneuraminate <=> Diphosphate + CMP-N-acetylneuraminate (R01117, EC 2.7.7.43). Catalysed by N-acylneuraminate/3-deoxy-D-glycero-D-galacto-nononate cytidylyltransferase: CMAS (138104272).
(6) CMP-N-acetylneuraminate <=> CMP-N-glycoloylneuraminate. Reaction R01115.

Reaction sequence 2
(1) D-Fructose 6-phosphate => D-Glucosamine 6-phosphate. L-Glutamine + D-Fructose 6-phosphate <=> L-Glutamate + D-Glucosamine 6-phosphate (R00768, EC 2.6.1.16). Catalysed by glutamine---fructose-6-phosphate transaminase (isomerizing): GFPT2 (138118157), GFPT1 (138121830).
(2) D-Glucosamine 6-phosphate => N-Acetyl-D-glucosamine 6-phosphate. Acetyl-CoA + D-Glucosamine 6-phosphate <=> CoA + N-Acetyl-D-glucosamine 6-phosphate (R02058, EC 2.3.1.4). Catalysed by glucosamine-phosphate N-acetyltransferase: GNPNAT1 (138111997).
(3) N-Acetyl-D-glucosamine 6-phosphate <=> N-Acetyl-alpha-D-glucosamine 1-phosphate (R08193, EC 5.4.2.3). Catalysed by phosphoacetylglucosamine mutase: PGM3 (138108495).
(4) N-Acetyl-alpha-D-glucosamine 1-phosphate => UDP-N-acetyl-alpha-D-glucosamine. UTP + N-Acetyl-alpha-D-glucosamine 1-phosphate <=> Diphosphate + UDP-N-acetyl-alpha-D-glucosamine (R00416, EC 2.7.7.23). Catalysed by UDP-N-acetylglucosamine/UDP-N-acetylgalactosamine diphosphorylase: UAP1 (138113767), UAP1L1 (138119632).

Reaction sequence 3
(1) alpha-D-Glucose => alpha-D-Glucose 6-phosphate. ATP + alpha-D-Glucose <=> ADP + alpha-D-Glucose 6-phosphate (R01786, EC 2.7.1.1, 2.7.1.2). Catalysed by hexokinase: 138112232, HK3 (138117942); glucokinase: GCK (138121703).
(2) alpha-D-Glucose 6-phosphate => D-Glucose 1-phosphate. D-Glucose 1-phosphate <=> alpha-D-Glucose 6-phosphate (R00959, EC 5.4.2.2). Catalysed by phosphoglucomutase: PGM1 (138114317); phosphoglucomutase / phosphopentomutase: PGM2 (138109908).
(3) D-Glucose 1-phosphate => UDP-glucose. UTP + D-Glucose 1-phosphate <=> Diphosphate + UDP-glucose (R00289, EC 2.7.7.9). Catalysed by UTP--glucose-1-phosphate uridylyltransferase: UGP2 (138107639).

Reaction sequence 4
(1) D-Mannose => D-Mannose 6-phosphate. ATP + D-Mannose <=> ADP + D-Mannose 6-phosphate (R01326, EC 2.7.1.1). Catalysed by hexokinase: 138112232, HK3.
(2) D-Mannose 6-phosphate <=> D-Mannose 1-phosphate (R01818, EC 5.4.2.8). Catalysed by phosphomannomutase: PMM1 (138104001), PMM2 (138118751).
(3) D-Mannose 1-phosphate => GDP-mannose. GTP + D-Mannose 1-phosphate <=> Diphosphate + GDP-mannose (R00885, EC 2.7.7.13). Catalysed by mannose-1-phosphate guanylyltransferase: GMPPA (138113048), GMPPB (138117302).

Reaction sequence 5
(1) alpha-D-Galactose => alpha-D-Galactose 1-phosphate. ATP + alpha-D-Galactose <=> ADP + alpha-D-Galactose 1-phosphate (R01092, EC 2.7.1.6). Catalysed by galactokinase: GALK1 (138120380).
(2) alpha-D-Galactose 1-phosphate => UDP-alpha-D-galactose. UDP-glucose + alpha-D-Galactose 1-phosphate <=> D-Glucose 1-phosphate + UDP-alpha-D-galactose (R00955, EC 2.7.7.12). Catalysed by UDPglucose--hexose-1-phosphate uridylyltransferase: GALT (138103230).

Reaction sequence 6
(1) GDP-mannose => GDP-4-dehydro-6-deoxy-D-mannose. GDP-mannose <=> GDP-4-dehydro-6-deoxy-D-mannose + H2O (R00888, EC 4.2.1.47). Catalysed by GDPmannose 4,6-dehydratase: GMDS (138106891).
(2) GDP-4-dehydro-6-deoxy-D-mannose => GDP-L-fucose. GDP-L-fucose + NADP+ <=> GDP-4-dehydro-6-deoxy-D-mannose + NADPH + H+ (R05692, EC 1.1.1.271). Catalysed by GDP-L-fucose synthase: GFUS (138105520).

Reaction sequence 7 (genes listed for only part of it)
(1) UDP-glucose => UDP-glucuronate. UDP-glucose + H2O + 2 NAD+ <=> UDP-glucuronate + 2 NADH + 2 H+ (R00286, EC 1.1.1.22). Catalysed by UDPglucose 6-dehydrogenase: UGDH (138109893).
(2) UDP-glucuronate => UDP-D-xylose. UDP-glucuronate <=> UDP-D-xylose + CO2 (R01384, EC 4.1.1.35). Catalysed by UDP-glucuronate decarboxylase: UXS1 (138105301).
(3) UDP-D-xylose <=> UDP-L-arabinose. Reaction R01473.

Further reactions
  dTDP-glucose => dTDP-4-oxo-6-deoxy-D-glucose. dTDP-glucose <=> dTDP-4-oxo-6-deoxy-D-glucose + H2O (R06513, EC 4.2.1.46). Catalysed by dTDP-glucose 4,6-dehydratase: TGDS (138107057).
  D-Fructose 6-phosphate <=> D-Mannose 6-phosphate. D-Mannose 6-phosphate <=> D-Fructose 6-phosphate (R00772, EC 5.3.1.8). Catalysed by mannose-6-phosphate isomerase: MPI (138116270).
  N-Acetyl-alpha-D-galactosamine 1-phosphate => UDP-N-acetyl-D-galactosamine. UTP + N-Acetyl-alpha-D-galactosamine 1-phosphate <=> Diphosphate + UDP-N-acetyl-D-galactosamine (R10183, EC 2.7.7.83). Catalysed by UDP-N-acetylglucosamine/UDP-N-acetylgalactosamine diphosphorylase: UAP1, UAP1L1.
  D-Mannose 6-phosphate => 3-Deoxy-D-glycero-D-galacto-non-2-ulopyranosonate 9-phosphate. Phosphoenolpyruvate + D-Mannose 6-phosphate + H2O <=> 3-Deoxy-D-glycero-D-galacto-non-2-ulopyranosonate 9-phosphate + Orthophosphate (R11439, EC 2.5.1.132). Catalysed by sialic acid synthase: NANS.
  3-Deoxy-D-glycero-D-galacto-non-2-ulopyranosonate => CMP-3-deoxy-D-glycero-D-galacto-non-2-ulopyranosonate. CTP + 3-Deoxy-D-glycero-D-galacto-non-2-ulopyranosonate <=> Diphosphate + CMP-3-deoxy-D-glycero-D-galacto-non-2-ulopyranosonate (R11441, EC 2.7.7.92). Catalysed by N-acylneuraminate/3-deoxy-D-glycero-D-galacto-nononate cytidylyltransferase: CMAS.
  myo-Inositol => D-Glucuronate. myo-Inositol + Oxygen <=> D-Glucuronate + H2O (R01184, EC 1.13.99.1). Catalysed by inositol oxygenase: MIOX (138104505).
  N-Acetyl-D-glucosamine => N-Acetyl-D-glucosamine 6-phosphate. ATP + N-Acetyl-D-glucosamine <=> ADP + N-Acetyl-D-glucosamine 6-phosphate (R01201, EC 2.7.1.59). Catalysed by N-acetylglucosamine kinase: NAGK (138109207).
  UDP-glucose <=> UDP-alpha-D-galactose (R00291, EC 5.1.3.2). Catalysed by UDP-glucose 4-epimerase: GALE (138121867).
  L-Fucose 1-phosphate => GDP-L-fucose. GTP + L-Fucose 1-phosphate <=> Diphosphate + GDP-L-fucose (R01951, EC 2.7.7.30). Catalysed by fucose-1-phosphate guanylyltransferase: FPGT (138114357).
  alpha-D-Glucose 6-phosphate <=> D-Fructose 6-phosphate (R13199, EC 5.3.1.9). Catalysed by glucose-6-phosphate isomerase: GPI (138116790).
  D-Fructose => D-Fructose 6-phosphate. ATP + D-Fructose <=> ADP + D-Fructose 6-phosphate (R00760, EC 2.7.1.1). Catalysed by hexokinase: 138112232, HK3.
  D-Glucosamine => D-Glucosamine 6-phosphate. ATP + D-Glucosamine <=> ADP + D-Glucosamine 6-phosphate (R01961, EC 2.7.1.1). Catalysed by hexokinase: 138112232, HK3.
  N-Acetyl-D-galactosamine => N-Acetyl-alpha-D-galactosamine 1-phosphate. N-Acetyl-D-galactosamine + ATP <=> N-Acetyl-alpha-D-galactosamine 1-phosphate + ADP (R08967, EC 2.7.1.157). Catalysed by N-acetylgalactosamine kinase: GALK2 (138116719).

Name of this pathway: Biosynthesis of nucleotide sugars - Aphelocoma coerulescens (scrub jay)
KEGG pathway acoe01250
Class: Pathway map

Modules complete in this genome
  UDP-Glc biosynthesis, Glc => UDP-Glc (M00549)
  UDP-Gal biosynthesis, Gal => UDP-Gal (M00554)
  UDP-GlcNAc biosynthesis, eukaryotes, Fru-6P => UDP-GlcNAc (M00892)
  CMP-Neu5Ac/Neu5Gc biosynthesis, animals, UDP-GlcNAc => CMP-Neu5Ac => CMP-Neu5Gc (M00955)
  GDP-L-Fuc biosynthesis, GDP-Man => GDP-L-Fuc (M01016)
  UDP-GlcNAc biosynthesis, GlcNAc => UDP-GlcNAc (M01003)
  GDP-Man biosynthesis, Man => GDP-Man (M01015)
  GDP-Man biosynthesis, Fru-6P => GDP-Man (M01000)
